Tyrosine metabolism - Limnohabitans sp. YIMB22184
KEGG pathway liy00350
Organism: Limnohabitans sp. YIMB22184 (Prokaryotes > Bacteria > Betaproteobacteria > Limnohabitans)
Genes are placed on KEGG's reference pathway by orthology. The organism may not use every step.
Only part of this genome's gene assignments is listed here.
Class: Metabolism > Amino acid metabolism

Reactions
- L-Tyrosine <=> 3-(4-Hydroxyphenyl)pyruvate. L-Tyrosine + 2-Oxoglutarate <=> 3-(4-Hydroxyphenyl)pyruvate + L-Glutamate (R00734, EC 2.6.1.9). Catalysed by histidinol-phosphate aminotransferase: hisC (ACHEXL_01575).
